Lysine metabolism in Gordonibacter pamelaeae
Subsystem of Gordonibacter_pamelaeae_7_10_1_bT_DSM_19378 (TobyL98/RP2_gutFBA), a genome-scale metabolic model of Gordonibacter pamelaeae. It holds 7 reactions and 5 genes.

1. L,L-diaminopimelate aminotransferase
   LL-2,6-Diaminoheptanedioate + 2-Oxoglutarate ⇌ H+ + H2O + 2,3,4,5-Tetrahydrodipicolinate + L-glutamate(1-)  (cytosol)

2. 6-Amino-2-oxohexanoate cyclation
   6-amino-2-oxohexanoic acid ⇌ H2O + 1-piperideine-2-carboxylate  (cytosol)

3. diaminopimelate epimerase, EC 5.1.1.7
   LL-2,6-Diaminoheptanedioate ⇌ meso-2,6-Diaminoheptanedioate  (cytosol)

4. diaminopimelate decarboxylase, EC 4.1.1.20
   H+ + meso-2,6-Diaminoheptanedioate → CO2 + L-lysinium(1+)  (cytosol)
   Genes: 657308.3.peg.699

5. dihydrodipicolinate synthase
   pyruvate + L-Aspartate 4-semialdehyde → H+ + 2 H2O + 2,3-Dihydrodipicolinate  (cytosol)
   Genes: 657308.3.peg.1690 or 657308.3.peg.3034

6. dihydrodipicolinate reductase (NADPH), EC 1.3.1.26
   H+ + NADPH + 2,3-Dihydrodipicolinate → NADP+ + 2,3,4,5-Tetrahydrodipicolinate  (cytosol)
   Genes: 657308.3.peg.3033 or 657308.3.peg.597

7. L-2-Amino-6-oxopimelate conversion to 2,3,4,5-Tetrahydrodipicolinate (spontaneous)
   L-2-Amino-6-oxopimelate → H+ + H2O + 2,3,4,5-Tetrahydrodipicolinate  (cytosol)